Cardiolipin Biosynthesis CL(i-12:0/14:0/i-18:0/i-24:0) (SMP0676098)

Organism: Rattus norvegicus
Category: Metabolite Pathway / Metabolic
Propagated by homology from SMP0231223

Summary
Cardiolipin (CL) is an important component of the inner mitochondrial membrane where it constitutes about 20% of the total lipid composition. It is essential for the optimal function of numerous enzymes that are involved in mitochondrial energy metabolism (Wikipedia). Cardiolipin biosynthesis occurs mainly in the mitochondria, but there also exists an alternative synthesis route for CDP-diacylglycerol that takes place in the endoplasmic reticulum. This second route may supplement this pathway. All membrane-localized enzymes are coloured dark green in the image. First, dihydroxyacetone phosphate (or glycerone phosphate) from glycolysis is used by the cytosolic enzyme glycerol-3-phosphate dehydrogenase [NAD(+)] to synthesize sn-glycerol 3-phosphate. Second, the mitochondrial outer membrane enzyme glycerol-3-phosphate acyltransferase esterifies an acyl-group to the sn-1 position of sn-glycerol 3-phosphate to form 1-acyl-sn-glycerol 3-phosphate (lysophosphatidic acid or LPA). Third, the enzyme 1-acyl-sn-glycerol-3-phosphate acyltransferase converts LPA into phosphatidic acid (PA or 1,2-diacyl-sn-glycerol 3-phosphate) by esterifying an acyl-group to the sn-2 position of the glycerol backbone. PA is then transferred to the inner mitochondrial membrane to continue cardiolipin synthesis. Fourth, magnesium-dependent phosphatidate cytidylyltransferase catalyzes the conversion of PA into CDP-diacylglycerol. Fifth, CDP-diacylglycerol--glycerol-3-phosphate 3-phosphatidyltransferase synthesizes phosphatidylglycerophosphate (PGP). Sixth, phosphatidylglycerophosphatase and protein-tyrosine phosphatase dephosphorylates PGP to form phosphatidylglycerol (PG). Last, cardiolipin synthase catalyzes the synthesis of cardiolipin by transferring a phosphatidyl group from a second CDP-diacylglycerol to PG. It requires a divalent metal cation cofactor.

References
PMID 15057822, PMID 22673903, PMID 15489334, PMID 15632090